One subsystem of Automatic model generated with PRIAM (SantosRAC/UNICAMP_RACSMaster), a genome-scale metabolic model of an organism or community that the file does not name: 21 reactions and 17 genes.
The model file names no subsystems; reactions are grouped by the subsystem or pathway that their identifiers have in BiGG, VMH, KEGG or MetaCyc, so a group may be only a fragment of its pathway.

1. N2-Acetyl-L-ornithine:2-oxoglutarate aminotransferase
   N-Acetylornithine + 2-Oxoglutarate <=> L-Glutamate + N-Acetyl-L-glutamate 5-semialdehyde  (UNK_COMP)
   Genes: evm_model_KI545860_1_91

2. N2-Acetyl-L-ornithine:L-glutamate N-acetyltransferase
   N-Acetylornithine + L-Glutamate <=> L-Ornithine + N-Acetyl-L-glutamate  (UNK_COMP)
   Genes: evm_model_KI545891_1_136

3. L-Ornithine carboxy-lyase
   L-Ornithine <=> Putrescine + CO2  (UNK_COMP)
   Genes: evm_model_KI545873_1_380

4. Agmatine amidinohydrolase
   H2O + Agmatine <=> Putrescine + Urea  (UNK_COMP)
   Genes: evm_model_KI545862_1_422

5. L-Arginine amidinohydrolase
   H2O + L-Arginine <=> L-Ornithine + Urea  (UNK_COMP)
   Genes: evm_model_KI545854_1_143

6. L-Ornithine:2-oxo-acid aminotransferase
   L-Ornithine + 2-Oxoglutarate <=> L-Glutamate + L-Glutamate 5-semialdehyde  (UNK_COMP)
   Genes: evm_model_KI545893_1_237

7. Acetyl-CoA:L-glutamate N-acetyltransferase
   L-Glutamate + Acetyl-CoA <=> CoA + N-Acetyl-L-glutamate  (UNK_COMP)
   Genes: evm_model_KI545891_1_136 or evm_model_KI545857_1_10

8. ATP:N-acetyl-L-glutamate 5-phosphotransferase
   N-Acetyl-L-glutamate + ATP => ADP + N-Acetyl-L-glutamate 5-phosphate  (UNK_COMP)
   Genes: evm_model_KI545851_1_524

9. N-Acetyl-L-glutamate-5-semialdehyde:NADP+ 5-oxidoreductase
   Orthophosphate + NADP+ + N-Acetyl-L-glutamate 5-semialdehyde <=> H+ + NADPH + N-Acetyl-L-glutamate 5-phosphate  (UNK_COMP)
   Genes: evm_model_KI545851_1_524

10. L-Glutamate 5-semialdehyde:NAD+ oxidoreductase
   NAD+ + H2O + L-Glutamate 5-semialdehyde <=> H+ + NADH + L-Glutamate  (UNK_COMP)
   Genes: evm_model_KI545873_1_171

11. ATP:L-glutamate 5-phosphotransferase
   ATP + L-Glutamate => L-Glutamyl 5-phosphate + ADP  (UNK_COMP)
   Genes: evm_model_KI545851_1_232

12. L-Glutamate-5-semialdehyde:NADP+ 5-oxidoreductase (phosphorylationg)
   Orthophosphate + NADP+ + L-Glutamate 5-semialdehyde <=> L-Glutamyl 5-phosphate + H+ + NADPH  (UNK_COMP)
   Genes: evm_model_KI545884_1_116

13. Carbamoyl-phosphate:L-ornithine carbamoyltransferase
   L-Ornithine + Carbamoyl phosphate <=> Orthophosphate + L-Citrulline  (UNK_COMP)
   Genes: evm_model_KI545852_1_123

14. trans-4-Hydroxy-L-proline:NADP+ 5-oxidoreductase
   NADP+ + Hydroxyproline <=> H+ + NADPH + L-1-Pyrroline-3-hydroxy-5-carboxylate  (UNK_COMP)
   Genes: evm_model_KI545873_1_519

15. L-1-Pyrroline-3-hydroxy-5-carboxylate:NAD+ oxidoreductase
   L-1-Pyrroline-3-hydroxy-5-carboxylate + NAD+ + 2 H2O <=> H+ + L-erythro-4-Hydroxyglutamate + NADH  (UNK_COMP)
   Genes: evm_model_KI545873_1_171

16. L-1-Pyrroline-3-hydroxy-5-carboxylate:NADP+ oxidoreductase
   NADP+ + L-1-Pyrroline-3-hydroxy-5-carboxylate + 2 H2O <=> H+ + L-erythro-4-Hydroxyglutamate + NADPH  (UNK_COMP)
   Genes: evm_model_KI545873_1_171

17. trans-4-Hydroxy-L-proline:NAD+ 5-oxidoreductase
   Hydroxyproline + NAD+ <=> H+ + L-1-Pyrroline-3-hydroxy-5-carboxylate + NADH  (UNK_COMP)
   Genes: evm_model_KI545873_1_519

18. 4-Aminobutyraldehyde:NAD+ oxidoreductase
   NADP+ + 4-Aminobutyraldehyde + H2O <=> H+ + NADPH + 4-Aminobutanoate  (UNK_COMP)
   Genes: evm_model_KI545891_1_37 or evm_model_KI545852_1_108 or evm_model_KI545891_1_306

19. 4-aminobutanal:NAD+ 1-oxidoreductase
   4-Aminobutyraldehyde + NAD+ + H2O => H+ + NADH + 4-Aminobutanoate  (UNK_COMP)
   Genes: evm_model_KI545891_1_37 or evm_model_KI545852_1_108 or evm_model_KI545891_1_306 or evm_model_KI545859_1_170

20. L-Proline:NADP+ 5-oxidoreductase
   NADP+ + L-Proline <=> H+ + NADPH + (S)-1-Pyrroline-5-carboxylate  (UNK_COMP)
   Genes: evm_model_KI545873_1_519

21. L-Proline:NAD+ 5-oxidoreductase
   L-Proline + NAD+ <=> H+ + NADH + (S)-1-Pyrroline-5-carboxylate  (UNK_COMP)
   Genes: evm_model_KI545873_1_519

Genes: evm_model_KI545860_1_91, evm_model_KI545851_1_524, evm_model_KI545873_1_171, evm_model_KI545873_1_519, evm_model_KI545891_1_136, evm_model_KI545891_1_37, evm_model_KI545852_1_108, evm_model_KI545891_1_306, evm_model_KI545857_1_10, evm_model_KI545873_1_380, evm_model_KI545884_1_116, evm_model_KI545862_1_422, evm_model_KI545893_1_237, evm_model_KI545852_1_123, evm_model_KI545851_1_232, evm_model_KI545859_1_170, evm_model_KI545854_1_143

Subsystem: Arginine and proline metabolism